Vitamin B12 metabolism in Streptococcus agalactiae GB00891
Subsystem of AGORA2 Streptococcus agalactiae GB00891, a genome-scale metabolic model of Streptococcus agalactiae GB00891, version 2.01. It holds 10 reactions.

- ATP + Cobinamide + H+ <-> Adenosyl cobinamide + triphosphate(5-) in the cytosol. Cobinamide adenyltransferase (EC 2.5.1.17), no gene assigned. MetaNetX MNXR81868.
- Adenosyl cobinamide + ATP -> Adenosyl cobinamide phosphate + ADP + H+ in the cytosol. Adenosyl cobinamide kinase (EC 2.7.1.156), no gene assigned. MetaNetX MNXR81559.
- Adenosyl cobinamide phosphate + GTP + H+ -> Adenosine-GDP-cobinamide + Diphosphate in the cytosol. Adenosyl cobinamide phosphate guanyltransferase (EC 2.7.1.156), no gene assigned. MetaNetX MNXR356.
- Adenosine-GDP-cobinamide + N1-(alpha-D-ribosyl)-5,6-dimethylbenzimidazole -> Adenosylcobalamin + GMP + H+ in the cytosol. Adenosylcobalamin 5-phosphate synthase (EC 3.1.3.73), no gene assigned. MetaNetX MNXR81563.
- 2 S-Adenosyl-L-methionine + Coproporphyrinogen III -> 2 CO2 + 2 5-Deoxyadenosine + 2 L-methionine + Protoporphyrinogen IX in the cytosol. Oxygen Independent coproporphyrinogen-III oxidase (EC 1.3.99.22), no gene assigned. MetaNetX MNXR1273.
- 3 Fumarate + Protoporphyrinogen IX -> Protoporphyrin + 3 Succinate in the cytosol. protoporphyrinogen oxidase (anaerobic) (EC 1.3.3.4), no gene assigned. MetaNetX MNXR69778.
- N1-(5-Phospho-alpha-D-ribosyl)-5,6-dimethylbenzimidazole + H2O -> phosphate + N1-(alpha-D-ribosyl)-5,6-dimethylbenzimidazole in the cytosol. alpha-ribazole 5-phosphate phosphatase (EC 3.1.3.-), no gene assigned. MetaNetX MNXR4671.
- 2 S-Adenosyl-L-methionine + Uroporphyrinogen III -> 2 S-Adenosyl-L-homocysteine + dihydrosirohydrochlorin + H+ in the cytosol. uroporphyrinogen methyltransferase (EC 2.1.1.107), no gene assigned. MetaNetX MNXR5286.
- dihydrosirohydrochlorin + NAD+ -> H+ + NADH + sirohydrochlorin in the cytosol. sirohydrochlorin dehydrogenase (NAD) (EC 1.3.1.76, 2.1.1.107), no gene assigned. MetaNetX MNXR69898.
- Fe2+ + sirohydrochlorin -> 3 H+ + Siroheme in the cytosol. sirohydrochlorin ferrochelatase (EC 2.1.1.107, 1.3.1.76, 4.99.1.4), no gene assigned. MetaNetX MNXR69900.